Shigella flexneri 2a str. 2457T SEED model (ModelSEED/ProjectNotebooks): Pyruvate metabolism II: acetyl-CoA, acetogenesis from pyruvate
Organism: Shigella flexneri 2a str. 2457T
3 reactions and 3 genes.

- Lipoamide + 2-Hydroxyethyl-ThPP <=> TPP + S-Acetyldihydrolipoamide in the cytosol. 2-(alpha-Hydroxyethyl)thiamine diphosphate:lipoamide (EC 1.2.4.1), encoded by peg.109.
- Acetyl-CoA + Dihydrolipoamide <=> CoA + S-Acetyldihydrolipoamide in the cytosol. acetyl-CoA:enzyme N6-(dihydrolipoyl)lysine S-acetyltransferase (EC 2.3.1.12), encoded by peg.110.
- H2O + Acetylphosphate => Phosphate + Acetate + 2 H+ in the cytosol. Acetyl phosphate phosphohydrolase (EC 3.6.1.7), encoded by peg.936.

Genes: peg.109, peg.110, peg.936